Pathway: C5-Branched dibasic acid metabolism - Mycobacterium tuberculosis variant bovis AF2122/97
KEGG pathway mbo00660
Organism: Mycobacterium tuberculosis variant bovis AF2122/97 (Prokaryotes > Bacteria > Actinomycetota > Mycobacterium)
The steps and any description are KEGG's general ones. This genome's genes are matched to them by orthology.
Class: Metabolism > Carbohydrate metabolism

Isoleucine biosynthesis, pyruvate => 2-oxobutanoate (module M00535, partly present):
Step 1: Pyruvate => (R)-2-Methylmalate. Reaction R07399. No gene is listed for this step.
Step 2: (R)-2-Methylmalate <=> 2-Methylmaleate. (R)-2-Methylmalate <=> 2-Methylmaleate + H2O (R03896, EC 4.2.1.35). Catalysed by 3-isopropylmalate/(R)-2-methylmalate dehydratase large subunit: leuC (BQ2027_MB3012C); 3-isopropylmalate/(R)-2-methylmalate dehydratase small subunit: leuD (BQ2027_MB3011C).
Step 3: 2-Methylmaleate <=> D-erythro-3-Methylmalate. 2-Methylmaleate + H2O <=> D-erythro-3-Methylmalate (R03898, EC 4.2.1.35). Catalysed by 3-isopropylmalate/(R)-2-methylmalate dehydratase large subunit: leuC; 3-isopropylmalate/(R)-2-methylmalate dehydratase small subunit: leuD.
Step 4: D-erythro-3-Methylmalate <=> 2-Oxobutanoate. 2-Oxobutanoate + CO2 + NADH + H+ <=> D-erythro-3-Methylmalate + NAD+ (R00994, EC 1.1.1.85). Catalysed by 3-isopropylmalate dehydrogenase: leuB (BQ2027_MB3019C).

Further reactions:
* Pyruvate => (S)-2-Acetolactate. (S)-2-Acetolactate + CO2 <=> 2 Pyruvate (R00226, EC 2.2.1.6). Catalysed by acetolactate synthase I/II/III large subunit: ilvB1 (BQ2027_MB3028C), ilvB2 (BQ2027_MB3499C), ilvX (BQ2027_MB3539C); acetolactate synthase I/III small subunit: ilvN (BQ2027_MB3027C).
* Itaconate <=> Itaconyl-CoA. ATP + Itaconate + CoA <=> ADP + Orthophosphate + Itaconyl-CoA (R02404, EC 6.2.1.5). Catalysed by succinyl-CoA synthetase alpha subunit: sucD (BQ2027_MB0977); succinyl-CoA synthetase beta subunit: sucC (BQ2027_MB0976).
